Estrogen metabolism in Homo sapiens
Subsystem of blankName (saracardoso/Metabolic_Models), a genome-scale metabolic model of Homo sapiens. It holds 62 reactions and 71 genes.

1. MAR02029, EC 1.14.14.1
   2 H+ + O2 + testosterone -> 19-hydroxytestosterone + H2O  (cytosol)
   Genes: CYP3A43 or CYP2D6 or CYP3A5 or CYP2C18 or CYP2E1 or CYP2J2 or CYP19A1 or CYP1B1 or CYP2C9 or CYP2C8 or CYP1A1 or CYP1A2 or CYP4B1 or CYP2U1 or CYP3A4 or CYP3A7 or CYP2C19 or CYP2S1 or CYP4F11 or CYP4Z1 or CYP4F12 or CYP4X1 or CYP4F8 or CYP2B6 or CYP2F1 or CYP2A13 or CYP2A7 or CYP2A6 or CYP3A7-CYP3A51P Closed in the default model.

2. MAR02030, EC 1.14.14.1
   19-hydroxytestosterone + 2 H+ + O2 -> 19-oxo-testosterone + 2 H2O  (cytosol)
   Genes: CYP3A43 or CYP2D6 or CYP3A5 or CYP2C18 or CYP2E1 or CYP2J2 or CYP19A1 or CYP1B1 or CYP2C9 or CYP2C8 or CYP1A1 or CYP1A2 or CYP4B1 or CYP2U1 or CYP3A4 or CYP3A7 or CYP2C19 or CYP2S1 or CYP4F11 or CYP4Z1 or CYP4F12 or CYP4X1 or CYP4F8 or CYP2B6 or CYP2F1 or CYP2A13 or CYP2A7 or CYP2A6 or CYP3A7-CYP3A51P Closed in the default model.

3. MAR02031, EC 1.14.14.1
   19-oxo-testosterone + NADPH + O2 -> estradiol-17beta + formate + H2O + NADP+  (cytosol)
   Genes: CYP3A43 or CYP2D6 or CYP3A5 or CYP2C18 or CYP2E1 or CYP2J2 or CYP19A1 or CYP1B1 or CYP2C9 or CYP2C8 or CYP1A1 or CYP1A2 or CYP4B1 or CYP2U1 or CYP3A4 or CYP3A7 or CYP2C19 or CYP2S1 or CYP4F11 or CYP4Z1 or CYP4F12 or CYP4X1 or CYP4F8 or CYP2B6 or CYP2F1 or CYP2A13 or CYP2A7 or CYP2A6 or CYP3A7-CYP3A51P Closed in the default model.

4. MAR02042, EC 1.14.14.1
   estradiol-17beta + H+ + NADPH + O2 -> 2-hydroxyestradiol-17beta + H2O + NADP+  (cytosol)
   Genes: CYP3A43 or CYP2D6 or CYP3A5 or CYP2C18 or CYP2E1 or CYP2J2 or CYP19A1 or CYP1B1 or CYP2C9 or CYP2C8 or CYP1A1 or CYP1A2 or CYP4B1 or CYP2U1 or CYP3A4 or CYP3A7 or CYP2C19 or CYP2S1 or CYP4F11 or CYP4Z1 or CYP4F12 or CYP4X1 or CYP4F8 or CYP2B6 or CYP2F1 or CYP2A13 or CYP2A7 or CYP2A6
   Evidence: PMID 9380738

5. MAR02044, EC 2.1.1.6
   2-hydroxy-3-methoxy-17beta-estradiol + H+ + SAH <-> 2-hydroxyestradiol-17beta + SAM  (cytosol)
   Genes: COMT or LRRC51 or TOMT
   Evidence: PMID 9380738, 11559542, 9380738, 11559542, 11559542, 9380738, 9380738, 11559542

6. MAR02045, EC 2.1.1.6
   2-hydroxyestradiol-17beta + SAM <-> 2-methoxyestradiol-17beta + H+ + SAH  (cytosol)
   Genes: COMT or LRRC51 or TOMT
   Evidence: PMID 11559542

7. MAR02099, EC 1.11.1.7, 1.11.1.8, 1.11.2.2
   17beta-estradiol-2,3-semiquinone + 2 H2O <-> 2-hydroxyestradiol-17beta + H+ + H2O2  (cytosol)
   Genes: MPO or TPO or PRDX6 or EPX or LPO

8. MAR02046, EC 1.14.13.67
   estradiol-17beta + H+ + NADPH + O2 -> 4-hydroxy-17beta-estradiol + H2O + NADP+  (cytosol)
   Genes: CYP3A4
   Evidence: PMID 1449532, 9380738, 9380738, 1449532, 1449532, 9380738, 9380738, 1449532 Closed in the default model.

9. MAR02048, EC 2.1.1.6
   4-hydroxy-17beta-estradiol + SAM <-> 4-methoxy-17beta-estradiol + H+ + SAH  (cytosol)
   Genes: COMT or LRRC51 or TOMT
   Evidence: PMID 9380738, 11559542, 11559542, 11559542, 11559542, 9380738, 9380738, 9380738

10. MAR02088, EC 1.11.1.7, 1.11.1.8, 1.11.2.2
   17beta-estradiol-3,4-semiquinone + 2 H2O <-> 4-hydroxy-17beta-estradiol + H2O2  (cytosol)
   Genes: MPO or TPO or PRDX6 or EPX or LPO

11. MAR02032, EC 1.14.14.1
   4-androstene-3,17-dione + 2 H+ + O2 -> 19-hydroxyandrostenedione + H2O  (cytosol)
   Genes: CYP3A43 or CYP2D6 or CYP3A5 or CYP2C18 or CYP2E1 or CYP2J2 or CYP19A1 or CYP1B1 or CYP2C9 or CYP2C8 or CYP1A1 or CYP1A2 or CYP4B1 or CYP2U1 or CYP3A4 or CYP3A7 or CYP2C19 or CYP2S1 or CYP4F11 or CYP4Z1 or CYP4F12 or CYP4X1 or CYP4F8 or CYP2B6 or CYP2F1 or CYP2A13 or CYP2A7 or CYP2A6 or CYP3A7-CYP3A51P Closed in the default model.

12. MAR02033, EC 1.14.14.1
   19-hydroxyandrostenedione + 2 H+ + O2 -> 19-oxoandrostenedione + 2 H2O  (cytosol)
   Genes: CYP3A43 or CYP2D6 or CYP3A5 or CYP2C18 or CYP2E1 or CYP2J2 or CYP19A1 or CYP1B1 or CYP2C9 or CYP2C8 or CYP1A1 or CYP1A2 or CYP4B1 or CYP2U1 or CYP3A4 or CYP3A7 or CYP2C19 or CYP2S1 or CYP4F11 or CYP4Z1 or CYP4F12 or CYP4X1 or CYP4F8 or CYP2B6 or CYP2F1 or CYP2A13 or CYP2A7 or CYP2A6 or CYP3A7-CYP3A51P Closed in the default model.

13. MAR02034, EC 1.14.14.1
   19-oxoandrostenedione + NADPH + O2 -> estrone + formate + H2O + NADP+  (cytosol)
   Genes: CYP3A43 or CYP2D6 or CYP3A5 or CYP2C18 or CYP2E1 or CYP2J2 or CYP19A1 or CYP1B1 or CYP2C9 or CYP2C8 or CYP1A1 or CYP1A2 or CYP4B1 or CYP2U1 or CYP3A4 or CYP3A7 or CYP2C19 or CYP2S1 or CYP4F11 or CYP4Z1 or CYP4F12 or CYP4X1 or CYP4F8 or CYP2B6 or CYP2F1 or CYP2A13 or CYP2A7 or CYP2A6 or CYP3A7-CYP3A51P Closed in the default model.

14. MAR02036, EC 1.1.1.62
   estrone + H+ + NADPH -> estradiol-17beta + NADP+  (cytosol)
   Genes: HSD17B6 or HSD17B2 or HSD17B1 or HSD17B7 or HSD17B12 or HSD17B11 or HSD17B8
   Evidence: PMID 19027824 Closed in the default model.

15. MAR02037, EC 2.8.2.4
   estrone + PAPS -> estrone 3-sulfate + H+ + PAP  (cytosol)
   Genes: SULT1E1 or SULT1A1 or SULT1A3 Closed in the default model.

16. MAR02038, EC 3.1.6.1, 3.1.6.2
   estrone 3-sulfate + H2O -> estrone + H+ + sulfate  (cytosol)
   Genes: ARSD or STS or ARSL

17. MAR02049, EC 1.14.13.67
   estrone + H+ + NADPH + O2 -> 4-hydroxyestrone + H2O + NADP+  (cytosol)
   Genes: CYP3A4
   Evidence: PMID 9380738, 1449532, 9380738, 9380738, 9380738, 1449532, 1449532, 1449532

18. MAR02052, EC 2.1.1.6
   4-hydroxyestrone + SAM <-> 4-methoxyestrone + H+ + SAH  (cytosol)
   Genes: COMT or LRRC51 or TOMT
   Evidence: PMID 9380738, 11559542, 11559542, 11559542, 9380738, 11559542, 9380738, 9380738

19. MAR02076, EC 1.11.1.7, 1.11.1.8, 1.11.2.2
   4-hydroxyestrone + H+ + H2O2 <-> estrone-3,4-semiquinone + 2 H2O  (cytosol)
   Genes: MPO or TPO or PRDX6 or EPX or LPO

20. MAR02079
   estrone-3,4-semiquinone + O2 -> estrone-3,4-quinone + H+ + O2-  (cytosol)
   Evidence: PMID 9380738, 9380738, 9380738

21. MAR02083, EC 2.5.1.18
   4-hydroxyestrone-2-S-glutathione <-> estrone-3,4-quinone + GSH  (cytosol)
   Genes: MGST1 or GSTO2 or GSTP1 or MGST2 or GSTT2 or GSTZ1 or GSTT2B or GSTM1 or GSTM5 or GSTM3 or MGST3 or GSTO1 or HPGDS or GSTM4 or GSTA4 or GSTA3 or GSTA5 or GSTK1 or GSTM2 or GSTA1 or GSTA2
   Evidence: PMID 9380738, 12119004, 12119004, 12119004, 9380738, 12119004, 9380738, 9380738

22. MAR02068, EC 2.5.1.18
   2-hydroxyestrone-1-S-glutathione <-> estrone-2,3-quinone + GSH  (cytosol)
   Genes: MGST1 or GSTO2 or GSTP1 or MGST2 or GSTT2 or GSTZ1 or GSTT2B or GSTM1 or GSTM5 or GSTM3 or MGST3 or GSTO1 or HPGDS or GSTM4 or GSTA4 or GSTA3 or GSTA5 or GSTK1 or GSTM2 or GSTA1 or GSTA2
   Evidence: PMID 9380738, 12119004, 12119004, 12119004, 12119004, 9380738, 9380738, 9380738

23. MAR02072, EC 2.5.1.18
   2-hydroxyestrone-4-S-glutathione <-> estrone-2,3-quinone + GSH  (cytosol)
   Genes: MGST1 or GSTO2 or GSTP1 or MGST2 or GSTT2 or GSTZ1 or GSTT2B or GSTM1 or GSTM5 or GSTM3 or MGST3 or GSTO1 or HPGDS or GSTM4 or GSTA4 or GSTA3 or GSTA5 or GSTK1 or GSTM2 or GSTA1 or GSTA2
   Evidence: PMID 9380738

24. MAR02095, EC 2.5.1.18
   17beta-estradiol-3,4-quinone + GSH <-> 4-hydroxy-17beta-estradiol-2-S-glutathione  (cytosol)
   Genes: MGST1 or GSTO2 or GSTP1 or MGST2 or GSTT2 or GSTZ1 or GSTT2B or GSTM1 or GSTM5 or GSTM3 or MGST3 or GSTO1 or HPGDS or GSTM4 or GSTA4 or GSTA3 or GSTA5 or GSTK1 or GSTM2 or GSTA1 or GSTA2
   Evidence: PMID 12119004, 9380738, 9380738, 12119004, 9380738, 12119004, 9380738, 12119004

25. MAR02106, EC 2.5.1.18
   17beta-estradiol-2,3-quinone + GSH <-> 2-hydroxy-17beta-estradiol-4-S-glutathione  (cytosol)
   Genes: MGST1 or GSTO2 or GSTP1 or MGST2 or GSTT2 or GSTZ1 or GSTT2B or GSTM1 or GSTM5 or GSTM3 or MGST3 or GSTO1 or HPGDS or GSTM4 or GSTA4 or GSTA3 or GSTA5 or GSTK1 or GSTM2 or GSTA1 or GSTA2
   Evidence: PMID 9705753

26. MAR02110, EC 2.5.1.18
   17beta-estradiol-2,3-quinone + GSH <-> 2-hydroxy-17beta-estradiol-1-S-glutathione  (cytosol)
   Genes: MGST1 or GSTO2 or GSTP1 or MGST2 or GSTT2 or GSTZ1 or GSTT2B or GSTM1 or GSTM5 or GSTM3 or MGST3 or GSTO1 or HPGDS or GSTM4 or GSTA4 or GSTA3 or GSTA5 or GSTK1 or GSTM2 or GSTA1 or GSTA2
   Evidence: PMID 9380738

27. MAR02053, EC 1.14.14.1
   estrone + H+ + NADPH + O2 -> 16alpha-hydroxyestrone + H2O + NADP+  (cytosol)
   Genes: CYP3A43 or CYP2D6 or CYP3A5 or CYP2C18 or CYP2E1 or CYP2J2 or CYP19A1 or CYP1B1 or CYP2C9 or CYP2C8 or CYP1A1 or CYP1A2 or CYP4B1 or CYP2U1 or CYP3A4 or CYP3A7 or CYP2C19 or CYP2S1 or CYP4F11 or CYP4Z1 or CYP4F12 or CYP4X1 or CYP4F8 or CYP2B6 or CYP2F1 or CYP2A13 or CYP2A7 or CYP2A6
   Evidence: PMID 12038704, 10337002 Closed in the default model.

28. MAR02055, EC 1.14.13.67
   estrone + H+ + NADPH + O2 -> 2-hydroxyestrone + H2O + NADP+  (cytosol)
   Genes: CYP3A4
   Evidence: PMID 9380738, 1449532, 9380738, 1449532, 9380738, 1449532, 9380738, 1449532

29. MAR02058, EC 2.1.1.6
   2-hydroxyestrone + SAM <-> 2-methoxyestrone + H+ + SAH  (cytosol)
   Genes: COMT or LRRC51 or TOMT
   Evidence: PMID 11559542, 9380738, 11559542, 9380738, 9380738, 11559542, 11559542, 9380738

30. MAR02060, EC 2.1.1.6
   2-hydroxy-3-methoxyestrone + H+ + SAH <-> 2-hydroxyestrone + SAM  (cytosol)
   Genes: COMT or LRRC51 or TOMT
   Evidence: PMID 9380738, 9380738, 11559542, 11559542, 9380738, 9380738, 11559542, 11559542

31. MAR02061, EC 1.11.1.7, 1.11.1.8, 1.11.2.2
   2-hydroxyestrone + H+ + H2O2 <-> estrone-2,3-semiquinone + 2 H2O  (cytosol)
   Genes: MPO or TPO or PRDX6 or EPX or LPO

32. MAR02064
   estrone-2,3-semiquinone + O2 -> estrone-2,3-quinone + H+ + O2-  (cytosol)
   Evidence: PMID 9380738, 9380738, 9380738

33. MAR02043, EC 1.14.14.1
   estradiol-17beta + H+ + NADPH + O2 -> 2-hydroxyestradiol-17beta + H2O + NADP+  (endoplasmic reticulum)
   Genes: CYP3A43 or CYP2D6 or CYP3A5 or CYP2C18 or CYP2E1 or CYP2J2 or CYP19A1 or CYP1B1 or CYP2C9 or CYP2C8 or CYP1A1 or CYP1A2 or CYP4B1 or CYP2U1 or CYP3A4 or CYP3A7 or CYP2C19 or CYP2S1 or CYP4F11 or CYP4Z1 or CYP4F12 or CYP4X1 or CYP4F8 or CYP2B6 or CYP2F1 or CYP2A13 or CYP2A7 or CYP2A6
   Evidence: PMID 9380738

34. MAR02047, EC 1.14.13.67
   estradiol-17beta + H+ + NADPH + O2 -> 4-hydroxy-17beta-estradiol + H2O + NADP+  (endoplasmic reticulum)
   Genes: CYP3A4
   Evidence: PMID 1449532, 9380738, 9380738, 1449532, 1449532, 9380738, 9380738, 1449532 Closed in the default model.

35. MAR02051, EC 1.14.13.67
   estrone + H+ + NADPH + O2 -> 4-hydroxyestrone + H2O + NADP+  (endoplasmic reticulum)
   Genes: CYP3A4
   Evidence: PMID 9380738, 1449532, 9380738, 9380738, 9380738, 1449532, 1449532, 1449532

36. MAR02078, EC 1.11.1.7, 1.11.1.8, 1.11.2.2
   4-hydroxyestrone + H+ + H2O2 <-> estrone-3,4-semiquinone + 2 H2O  (endoplasmic reticulum)
   Genes: MPO or TPO or PRDX6 or EPX or LPO

37. MAR02054, EC 1.14.14.1
   estrone + H+ + NADPH + O2 -> 16alpha-hydroxyestrone + H2O + NADP+  (endoplasmic reticulum)
   Genes: CYP3A43 or CYP2D6 or CYP3A5 or CYP2C18 or CYP2E1 or CYP2J2 or CYP19A1 or CYP1B1 or CYP2C9 or CYP2C8 or CYP1A1 or CYP1A2 or CYP4B1 or CYP2U1 or CYP3A4 or CYP3A7 or CYP2C19 or CYP2S1 or CYP4F11 or CYP4Z1 or CYP4F12 or CYP4X1 or CYP4F8 or CYP2B6 or CYP2F1 or CYP2A13 or CYP2A7 or CYP2A6
   Evidence: PMID 12038704, 10337002

38. MAR02057, EC 1.14.13.67
   estrone + H+ + NADPH + O2 -> 2-hydroxyestrone + H2O + NADP+  (endoplasmic reticulum)
   Genes: CYP3A4
   Evidence: PMID 9380738, 1449532, 9380738, 1449532, 9380738, 1449532, 9380738, 1449532

39. MAR02059, EC 2.1.1.6
   2-hydroxyestrone + SAM <-> 2-methoxyestrone + H+ + SAH  (endoplasmic reticulum)
   Genes: COMT or LRRC51 or TOMT
   Evidence: PMID 11559542, 9380738, 11559542, 9380738, 9380738, 11559542, 11559542, 9380738

40. MAR02063, EC 1.11.1.7, 1.11.1.8, 1.11.2.2
   2-hydroxyestrone + H+ + H2O2 <-> estrone-2,3-semiquinone + 2 H2O  (endoplasmic reticulum)
   Genes: MPO or TPO or PRDX6 or EPX or LPO

41. MAR02069, EC 2.5.1.18
   2-hydroxyestrone-1-S-glutathione <-> estrone-2,3-quinone + GSH  (mitochondria)
   Genes: MGST1 or GSTO2 or GSTP1 or MGST2 or GSTT2 or GSTZ1 or GSTT2B or GSTM1 or GSTM5 or GSTM3 or MGST3 or GSTO1 or HPGDS or GSTM4 or GSTA4 or GSTA3 or GSTA5 or GSTK1 or GSTM2 or GSTA1 or GSTA2
   Evidence: PMID 9380738, 12119004, 12119004, 12119004, 12119004, 9380738, 9380738, 9380738

42. MAR02073, EC 2.5.1.18
   2-hydroxyestrone-4-S-glutathione <-> estrone-2,3-quinone + GSH  (mitochondria)
   Genes: MGST1 or GSTO2 or GSTP1 or MGST2 or GSTT2 or GSTZ1 or GSTT2B or GSTM1 or GSTM5 or GSTM3 or MGST3 or GSTO1 or HPGDS or GSTM4 or GSTA4 or GSTA3 or GSTA5 or GSTK1 or GSTM2 or GSTA1 or GSTA2
   Evidence: PMID 9380738

43. MAR02084, EC 2.5.1.18
   4-hydroxyestrone-2-S-glutathione <-> estrone-3,4-quinone + GSH  (mitochondria)
   Genes: MGST1 or GSTO2 or GSTP1 or MGST2 or GSTT2 or GSTZ1 or GSTT2B or GSTM1 or GSTM5 or GSTM3 or MGST3 or GSTO1 or HPGDS or GSTM4 or GSTA4 or GSTA3 or GSTA5 or GSTK1 or GSTM2 or GSTA1 or GSTA2
   Evidence: PMID 9380738, 12119004, 12119004, 12119004, 9380738, 12119004, 9380738, 9380738

44. MAR02096, EC 2.5.1.18
   17beta-estradiol-3,4-quinone + GSH <-> 4-hydroxy-17beta-estradiol-2-S-glutathione  (mitochondria)
   Genes: MGST1 or GSTO2 or GSTP1 or MGST2 or GSTT2 or GSTZ1 or GSTT2B or GSTM1 or GSTM5 or GSTM3 or MGST3 or GSTO1 or HPGDS or GSTM4 or GSTA4 or GSTA3 or GSTA5 or GSTK1 or GSTM2 or GSTA1 or GSTA2
   Evidence: PMID 12119004, 9380738, 9380738, 12119004, 9380738, 12119004, 9380738, 12119004

45. MAR02107, EC 2.5.1.18
   17beta-estradiol-2,3-quinone + GSH <-> 2-hydroxy-17beta-estradiol-4-S-glutathione  (mitochondria)
   Genes: MGST1 or GSTO2 or GSTP1 or MGST2 or GSTT2 or GSTZ1 or GSTT2B or GSTM1 or GSTM5 or GSTM3 or MGST3 or GSTO1 or HPGDS or GSTM4 or GSTA4 or GSTA3 or GSTA5 or GSTK1 or GSTM2 or GSTA1 or GSTA2
   Evidence: PMID 9705753

46. MAR02111, EC 2.5.1.18
   17beta-estradiol-2,3-quinone + GSH <-> 2-hydroxy-17beta-estradiol-1-S-glutathione  (mitochondria)
   Genes: MGST1 or GSTO2 or GSTP1 or MGST2 or GSTT2 or GSTZ1 or GSTT2B or GSTM1 or GSTM5 or GSTM3 or MGST3 or GSTO1 or HPGDS or GSTM4 or GSTA4 or GSTA3 or GSTA5 or GSTK1 or GSTM2 or GSTA1 or GSTA2
   Evidence: PMID 9380738

47. MAR02070, EC 2.5.1.18
   2-hydroxyestrone-1-S-glutathione <-> estrone-2,3-quinone + GSH  (endoplasmic reticulum)
   Genes: MGST1 or GSTO2 or GSTP1 or MGST2 or GSTT2 or GSTZ1 or GSTT2B or GSTM1 or GSTM5 or GSTM3 or MGST3 or GSTO1 or HPGDS or GSTM4 or GSTA4 or GSTA3 or GSTA5 or GSTK1 or GSTM2 or GSTA1 or GSTA2
   Evidence: PMID 9380738, 12119004, 12119004, 12119004, 12119004, 9380738, 9380738, 9380738

48. MAR02074, EC 2.5.1.18
   2-hydroxyestrone-4-S-glutathione <-> estrone-2,3-quinone + GSH  (endoplasmic reticulum)
   Genes: MGST1 or GSTO2 or GSTP1 or MGST2 or GSTT2 or GSTZ1 or GSTT2B or GSTM1 or GSTM5 or GSTM3 or MGST3 or GSTO1 or HPGDS or GSTM4 or GSTA4 or GSTA3 or GSTA5 or GSTK1 or GSTM2 or GSTA1 or GSTA2
   Evidence: PMID 9380738

49. MAR02085, EC 2.5.1.18
   4-hydroxyestrone-2-S-glutathione <-> estrone-3,4-quinone + GSH  (endoplasmic reticulum)
   Genes: MGST1 or GSTO2 or GSTP1 or MGST2 or GSTT2 or GSTZ1 or GSTT2B or GSTM1 or GSTM5 or GSTM3 or MGST3 or GSTO1 or HPGDS or GSTM4 or GSTA4 or GSTA3 or GSTA5 or GSTK1 or GSTM2 or GSTA1 or GSTA2
   Evidence: PMID 9380738, 12119004, 12119004, 12119004, 9380738, 12119004, 9380738, 9380738

50. MAR02097, EC 2.5.1.18
   17beta-estradiol-3,4-quinone + GSH <-> 4-hydroxy-17beta-estradiol-2-S-glutathione  (endoplasmic reticulum)
   Genes: MGST1 or GSTO2 or GSTP1 or MGST2 or GSTT2 or GSTZ1 or GSTT2B or GSTM1 or GSTM5 or GSTM3 or MGST3 or GSTO1 or HPGDS or GSTM4 or GSTA4 or GSTA3 or GSTA5 or GSTK1 or GSTM2 or GSTA1 or GSTA2
   Evidence: PMID 12119004, 9380738, 9380738, 12119004, 9380738, 12119004, 9380738, 12119004

51. MAR02108, EC 2.5.1.18
   17beta-estradiol-2,3-quinone + GSH <-> 2-hydroxy-17beta-estradiol-4-S-glutathione  (endoplasmic reticulum)
   Genes: MGST1 or GSTO2 or GSTP1 or MGST2 or GSTT2 or GSTZ1 or GSTT2B or GSTM1 or GSTM5 or GSTM3 or MGST3 or GSTO1 or HPGDS or GSTM4 or GSTA4 or GSTA3 or GSTA5 or GSTK1 or GSTM2 or GSTA1 or GSTA2
   Evidence: PMID 9705753

52. MAR02112, EC 2.5.1.18
   17beta-estradiol-2,3-quinone + GSH <-> 2-hydroxy-17beta-estradiol-1-S-glutathione  (endoplasmic reticulum)
   Genes: MGST1 or GSTO2 or GSTP1 or MGST2 or GSTT2 or GSTZ1 or GSTT2B or GSTM1 or GSTM5 or GSTM3 or MGST3 or GSTO1 or HPGDS or GSTM4 or GSTA4 or GSTA3 or GSTA5 or GSTK1 or GSTM2 or GSTA1 or GSTA2
   Evidence: PMID 9380738

53. MAR02071, EC 2.5.1.18
   2-hydroxyestrone-1-S-glutathione <-> estrone-2,3-quinone + GSH  (peroxisome)
   Genes: MGST1 or GSTO2 or GSTP1 or MGST2 or GSTT2 or GSTZ1 or GSTT2B or GSTM1 or GSTM5 or GSTM3 or MGST3 or GSTO1 or HPGDS or GSTM4 or GSTA4 or GSTA3 or GSTA5 or GSTK1 or GSTM2 or GSTA1 or GSTA2
   Evidence: PMID 9380738, 12119004, 12119004, 12119004, 12119004, 9380738, 9380738, 9380738

54. MAR02075, EC 2.5.1.18
   2-hydroxyestrone-4-S-glutathione <-> estrone-2,3-quinone + GSH  (peroxisome)
   Genes: MGST1 or GSTO2 or GSTP1 or MGST2 or GSTT2 or GSTZ1 or GSTT2B or GSTM1 or GSTM5 or GSTM3 or MGST3 or GSTO1 or HPGDS or GSTM4 or GSTA4 or GSTA3 or GSTA5 or GSTK1 or GSTM2 or GSTA1 or GSTA2
   Evidence: PMID 9380738

55. MAR02086, EC 2.5.1.18
   4-hydroxyestrone-2-S-glutathione <-> estrone-3,4-quinone + GSH  (peroxisome)
   Genes: MGST1 or GSTO2 or GSTP1 or MGST2 or GSTT2 or GSTZ1 or GSTT2B or GSTM1 or GSTM5 or GSTM3 or MGST3 or GSTO1 or HPGDS or GSTM4 or GSTA4 or GSTA3 or GSTA5 or GSTK1 or GSTM2 or GSTA1 or GSTA2
   Evidence: PMID 9380738, 12119004, 12119004, 12119004, 9380738, 12119004, 9380738, 9380738

56. MAR02098, EC 2.5.1.18
   17beta-estradiol-3,4-quinone + GSH <-> 4-hydroxy-17beta-estradiol-2-S-glutathione  (peroxisome)
   Genes: MGST1 or GSTO2 or GSTP1 or MGST2 or GSTT2 or GSTZ1 or GSTT2B or GSTM1 or GSTM5 or GSTM3 or MGST3 or GSTO1 or HPGDS or GSTM4 or GSTA4 or GSTA3 or GSTA5 or GSTK1 or GSTM2 or GSTA1 or GSTA2
   Evidence: PMID 12119004, 9380738, 9380738, 12119004, 9380738, 12119004, 9380738, 12119004

57. MAR02109, EC 2.5.1.18
   17beta-estradiol-2,3-quinone + GSH <-> 2-hydroxy-17beta-estradiol-4-S-glutathione  (peroxisome)
   Genes: MGST1 or GSTO2 or GSTP1 or MGST2 or GSTT2 or GSTZ1 or GSTT2B or GSTM1 or GSTM5 or GSTM3 or MGST3 or GSTO1 or HPGDS or GSTM4 or GSTA4 or GSTA3 or GSTA5 or GSTK1 or GSTM2 or GSTA1 or GSTA2
   Evidence: PMID 9705753

58. MAR02113, EC 2.5.1.18
   17beta-estradiol-2,3-quinone + GSH <-> 2-hydroxy-17beta-estradiol-1-S-glutathione  (peroxisome)
   Genes: MGST1 or GSTO2 or GSTP1 or MGST2 or GSTT2 or GSTZ1 or GSTT2B or GSTM1 or GSTM5 or GSTM3 or MGST3 or GSTO1 or HPGDS or GSTM4 or GSTA4 or GSTA3 or GSTA5 or GSTK1 or GSTM2 or GSTA1 or GSTA2
   Evidence: PMID 9380738

59. MAR02089, EC 1.11.1.7, 1.11.1.8, 1.11.2.2
   17beta-estradiol-3,4-semiquinone + 2 H2O <-> 4-hydroxy-17beta-estradiol + H2O2  (lysosome)
   Genes: MPO or TPO or PRDX6 or EPX or LPO

60. MAR02091
   17beta-estradiol-3,4-semiquinone + O2 -> 17beta-estradiol-3,4-quinone + O2-  (cytosol)
   Evidence: PMID 9380738, 9380738, 9380738

61. MAR02100, EC 1.11.1.7, 1.11.1.8, 1.11.2.2
   17beta-estradiol-2,3-semiquinone + 2 H2O <-> 2-hydroxyestradiol-17beta + H+ + H2O2  (lysosome)
   Genes: MPO or TPO or PRDX6 or EPX or LPO

62. MAR02102
   17beta-estradiol-2,3-semiquinone + O2 -> 17beta-estradiol-2,3-quinone + H+ + O2-  (cytosol)
   Evidence: PMID 9380738, 9380738, 9380738

Genes: CYP3A43, CYP2D6, CYP3A5, CYP2C18, CYP2E1, CYP2J2, CYP19A1, CYP1B1, CYP2C9, CYP2C8, CYP1A1, CYP1A2, CYP4B1, CYP2U1, CYP3A4, CYP3A7, CYP2C19, CYP2S1, CYP4F11, CYP4Z1, CYP4F12, CYP4X1, CYP4F8, CYP2B6, CYP2F1, CYP2A13, CYP2A7, CYP2A6, CYP3A7-CYP3A51P, HSD17B6, HSD17B2, HSD17B1, HSD17B7, HSD17B12, HSD17B11, HSD17B8, SULT1E1, SULT1A1, SULT1A3, ARSD, STS, ARSL, COMT, LRRC51, TOMT, MPO, TPO, PRDX6, EPX, LPO, MGST1, GSTO2, GSTP1, MGST2, GSTT2, GSTZ1, GSTT2B, GSTM1, GSTM5, GSTM3, MGST3, GSTO1, HPGDS, GSTM4, GSTA4, GSTA3, GSTA5, GSTK1, GSTM2, GSTA1, GSTA2